One subsystem of SRR9274739.asm1 (Gibbons-Lab/2021_microbiome_course_data), a genome-scale metabolic model of an organism or community that the file does not name: 5 reactions and 4 genes.
The model file names no subsystems; reactions are grouped by the subsystem or pathway that their identifiers have in BiGG, VMH, KEGG or MetaCyc, so a group may be only a fragment of its pathway.

1. GABA transport via ABC system  periplasm
   4-Aminobutanoate [periplasm] + ATP [cytosol] + H2O [cytosol] => 4-Aminobutanoate [cytosol] + ADP [cytosol] + H+ [cytosol] + Phosphate [cytosol]
   Genes: k141_93_13

2. Carnosine transport via ABC system  periplasm
   ATP [cytosol] + L-Carnosine [periplasm] + H2O [cytosol] => ADP [cytosol] + L-Carnosine [cytosol] + H+ [cytosol] + Phosphate [cytosol]

3. Phenylacetaldehyde transport via ABC system  periplasm
   ATP [cytosol] + H2O [cytosol] + Phenylacetaldehyde [periplasm] => ADP [cytosol] + H+ [cytosol] + Phenylacetaldehyde [cytosol] + Phosphate [cytosol]
   Genes: k141_163_45

4. Phenyl ethylamine transport via ABC system  periplasm
   ATP [cytosol] + H2O [cytosol] + Phenethylamine [periplasm] => ADP [cytosol] + H+ [cytosol] + Phenethylamine [cytosol] + Phosphate [cytosol]
   Genes: k141_163_45

5. Siroheme transport via ABC system  periplasm to cytosol
   ATP [cytosol] + H2O [cytosol] + Siroheme [periplasm] => ADP [cytosol] + H+ [cytosol] + Phosphate [cytosol] + Siroheme [cytosol]
   Genes: k141_139_13 and k141_16_68

Subsystem: Transport, ABC system